# Novobiocin biosynthesis - Brucella abortus bv. 2 86/8/59
KEGG pathway babo00401
Organism: Brucella abortus bv. 2 86/8/59 (Prokaryotes > Bacteria > Alphaproteobacteria > Brucella)
Projected from a reference pathway through KEGG orthologs, so not all of it need apply to this organism.
Class: Metabolism > Biosynthesis of other secondary metabolites

Reactions:
L-Tyrosine <=> 3-(4-Hydroxyphenyl)pyruvate. L-Tyrosine + 2-Oxoglutarate <=> 3-(4-Hydroxyphenyl)pyruvate + L-Glutamate (R00734, EC 2.6.1.1, 2.6.1.9). Catalysed by aspartate aminotransferase: DK55_1474; histidinol-phosphate aminotransferase: hisC (DK55_1923), DK55_660.
Prephenate => 3-(4-Hydroxyphenyl)pyruvate. Prephenate + NAD+ <=> 3-(4-Hydroxyphenyl)pyruvate + CO2 + NADH + H+ (R01728, EC 1.3.1.12). Catalysed by cyclohexadieny/prephenate dehydrogenase: DK55_1925.
